# Cardiolipin Biosynthesis CL(20:4(5Z,8Z,11Z,14Z)/22:5(4Z,7Z,10Z,13Z,16Z)/22:5(4Z,7Z,10Z,13Z,16Z)/18:1(11Z)) (SMP0095215, PW096236)

Organism: Rattus norvegicus
Category: Metabolite Pathway / Metabolic

## Summary
Cardiolipin (CL) is an important component of the inner mitochondrial membrane where it constitutes about 20% of the total lipid composition. It is essential for the optimal function of numerous enzymes that are involved in mitochondrial energy metabolism (Wikipedia). Cardiolipin biosynthesis occurs mainly in the mitochondria, but there also exists an alternative synthesis route for CDP-diacylglycerol that takes place in the endoplasmic reticulum. This second route may supplement this pathway. All membrane-localized enzymes are coloured dark green in the image. First, dihydroxyacetone phosphate (or glycerone phosphate) from glycolysis is used by the cytosolic enzyme glycerol-3-phosphate dehydrogenase [NAD(+)] to synthesize sn-glycerol 3-phosphate. Second, the mitochondrial outer membrane enzyme glycerol-3-phosphate acyltransferase esterifies an acyl-group to the sn-1 position of sn-glycerol 3-phosphate to form 1-acyl-sn-glycerol 3-phosphate (lysophosphatidic acid or LPA). Third, the enzyme 1-acyl-sn-glycerol-3-phosphate acyltransferase converts LPA into phosphatidic acid (PA or 1,2-diacyl-sn-glycerol 3-phosphate) by esterifying an acyl-group to the sn-2 position of the glycerol backbone. PA is then transferred to the inner mitochondrial membrane to continue cardiolipin synthesis. Fourth, magnesium-dependent phosphatidate cytidylyltransferase catalyzes the conversion of PA into CDP-diacylglycerol. Fifth, CDP-diacylglycerol--glycerol-3-phosphate 3-phosphatidyltransferase synthesizes phosphatidylglycerophosphate (PGP). Sixth, phosphatidylglycerophosphatase and protein-tyrosine phosphatase dephosphorylates PGP to form phosphatidylglycerol (PG). Last, cardiolipin synthase catalyzes the synthesis of cardiolipin by transferring a phosphatidyl group from a second CDP-diacylglycerol to PG. It requires a divalent metal cation cofactor.

## Proteins
Phosphatidate cytidylyltransferase (Cds2, G3V8W2); Phosphatidylglycerophosphatase and protein-tyrosine phosphatase 1 (Ptpmt1, G3V7B6); CDP-diacylglycerol--glycerol-3-phosphate 3-phosphatidyltransferase (Pgs1, D4A5W8); Cardiolipin synthase (CMP-forming) (Crls1, Q5U2V5); Glycerol-3-phosphate dehydrogenase [NAD(+)] (Gpd1l, D3ZAP9); Glycerol-3-phosphate acyltransferase 2, mitochondrial (Gpat2, D3ZI76); 1-acylglycerol-3-phosphate O-acyltransferase 1

## Metabolites
Arachidonyl-CoA; CDP-DG(20:4(5Z,8Z,11Z,14Z)/22:5(4Z,7Z,10Z,13Z,16Z)); CDP-DG(22:5(4Z,7Z,10Z,13Z,16Z)/18:1(11Z)); CL(20:4(5Z,8Z,11Z,14Z)/22:5(4Z,7Z,10Z,13Z,16Z)/22:5(4Z,7Z,10Z,13Z,16Z)/18:1(11Z)); Coenzyme A; Cytidine monophosphate; Cytidine triphosphate; Dihydroxyacetone phosphate; Glycerol 3-phosphate; Hydrogen Ion; LPA(20:4(5Z,8Z,11Z,14Z)/0:0); NAD; NADH; Osbondoyl-CoA; PA(20:4(5Z,8Z,11Z,14Z)/22:5(4Z,7Z,10Z,13Z,16Z)); PG(20:4(5Z,8Z,11Z,14Z)/22:5(4Z,7Z,10Z,13Z,16Z)); PGP(20:4(5Z,8Z,11Z,14Z)/22:5(4Z,7Z,10Z,13Z,16Z)); Phosphate; Pyrophosphate; Water

## Steps
1. NADH + Dihydroxyacetone phosphate + Hydrogen Ion => NAD + Glycerol 3-phosphate; catalysed by Glycerol-3-phosphate dehydrogenase [NAD(+)], cytoplasmic (Gpd1l)
2. Arachidonyl-CoA + Glycerol 3-phosphate => Coenzyme A + LPA(20:4(5Z,8Z,11Z,14Z)/0:0); catalysed by Glycerol-3-phosphate acyltransferase 2, mitochondrial (Gpat2)
3. Osbondoyl-CoA + LPA(20:4(5Z,8Z,11Z,14Z)/0:0) => Coenzyme A + PA(20:4(5Z,8Z,11Z,14Z)/22:5(4Z,7Z,10Z,13Z,16Z)); catalysed by 1-acylglycerol-3-phosphate O-acyltransferase 1
4. Transport: PA(20:4(5Z,8Z,11Z,14Z)/22:5(4Z,7Z,10Z,13Z,16Z)) [Mitochondrial Outer Membrane] => PA(20:4(5Z,8Z,11Z,14Z)/22:5(4Z,7Z,10Z,13Z,16Z)) [Mitochondrial Inner Membrane]
5. Cytidine triphosphate + PA(20:4(5Z,8Z,11Z,14Z)/22:5(4Z,7Z,10Z,13Z,16Z)) => Pyrophosphate + CDP-DG(20:4(5Z,8Z,11Z,14Z)/22:5(4Z,7Z,10Z,13Z,16Z)); catalysed by Phosphatidate cytidylyltransferase (Cds2); EC 2.7.7.41
6. Glycerol 3-phosphate + CDP-DG(20:4(5Z,8Z,11Z,14Z)/22:5(4Z,7Z,10Z,13Z,16Z)) => Cytidine monophosphate + PGP(20:4(5Z,8Z,11Z,14Z)/22:5(4Z,7Z,10Z,13Z,16Z)); catalysed by CDP-diacylglycerol--glycerol-3-phosphate 3-phosphatidyltransferase (Pgs1); EC 2.7.8.5
7. Water + PGP(20:4(5Z,8Z,11Z,14Z)/22:5(4Z,7Z,10Z,13Z,16Z)) => PG(20:4(5Z,8Z,11Z,14Z)/22:5(4Z,7Z,10Z,13Z,16Z)) + Phosphate; catalysed by Phosphatidylglycerophosphatase and protein-tyrosine phosphatase 1 (Ptpmt1)
8. PG(20:4(5Z,8Z,11Z,14Z)/22:5(4Z,7Z,10Z,13Z,16Z)) + CDP-DG(22:5(4Z,7Z,10Z,13Z,16Z)/18:1(11Z)) => Cytidine monophosphate + CL(20:4(5Z,8Z,11Z,14Z)/22:5(4Z,7Z,10Z,13Z,16Z)/22:5(4Z,7Z,10Z,13Z,16Z)/18:1(11Z)); catalysed by Cardiolipin synthase (CMP-forming) (Crls1)

## Linked pathways
Glycolysis via Dihydroxyacetone phosphate

## References
PMID 15057822, PMID 22673903, PMID 15489334, PMID 15632090